One subsystem of AC (cumbof/muODE), a genome-scale metabolic model of an organism or community that the file does not name: 42 reactions and 3 genes.

1. Succinyl-CoA:acetyl-CoA C-acyltransferase, EC 2.3.1.16, 2.3.1.9
   CoA + 3-Oxoadipyl-CoA => Acetyl-CoA + Succinyl-CoA  (cytosol)
   Genes: CP102254_1_2108

2. (S)-3-Hydroxybutanoyl-CoA:NAD+ oxidoreductase, EC 1.1.1.35
   NAD + (S)-3-Hydroxybutyryl-CoA <=> H+ + NADH + Acetoacetyl-CoA  (cytosol)
   Genes: CP102254_1_2106

3. 3-Hydroxypropionyl-CoA hydro-lyase, EC 4.2.1.116
   3-Hydroxypropanoyl-CoA <=> H2O + Acrylyl-CoA  (cytosol)
   Genes: CP102254_1_1140

4. 3-Hydroxyisopentyl-CoA hydro-lyase, EC 4.2.1.17
   3-Hydroxyisovaleryl-CoA <=> H2O + H+ + Dimethylacryloyl-CoA  (cytosol)
   Genes: CP102254_1_1140

5. (S)-3-Hydroxydodecanoyl-CoA hydro-lyase, EC 4.2.1.74
   (S)-3-Hydroxydodecanoyl-CoA <=> H2O + (2E)-Dodecenoyl-CoA  (cytosol)
   Genes: CP102254_1_1140

6. (2S,3S)-3-Hydroxy-2-methylbutanoyl-CoA hydro-liase, EC 4.2.1.150
   2-methyl-3-hydroxy-butyryl-CoA <=> H2O + Tiglyl-CoA  (cytosol)
   Genes: CP102254_1_1140

7. Enoyl-CoA-hydratase-1, EC 4.2.1.17
   H2O + H+ + Tiglyl-CoA <=> 3-Hydroxy-2-methyl-butyryl-CoA  (cytosol)
   Genes: CP102254_1_1140

8. (S)-3-Hydroxyisobutyryl-CoA hydro-lyase, EC 4.2.1.150
   H2O + Methacrylyl-CoA <=> (S)-3-Hydroxyisobutyryl-CoA  (cytosol)
   Genes: CP102254_1_1140

9. (S)-3-Hydroxyhexadecanoyl-CoA:NAD+ oxidoreductase, EC 1.1.1.35
   NAD + (S)-3-Hydroxyhexadecanoyl-CoA <=> H+ + NADH + 3-Oxopalmitoyl-CoA  (cytosol)
   Genes: CP102254_1_2106

10. (S)-3-Hydroxyhexadecanoyl-CoA hydro-lyase, EC 4.2.1.74
   (S)-3-Hydroxyhexadecanoyl-CoA <=> H2O + (2E)-Hexadecenoyl-CoA  (cytosol)
   Genes: CP102254_1_1140

11. (S)-3-Hydroxydodecanoyl-CoA:NAD+ oxidoreductase, EC 1.1.1.35
   NAD + (S)-3-Hydroxydodecanoyl-CoA <=> H+ + NADH + 3-Oxododecanoyl-CoA  (cytosol)
   Genes: CP102254_1_2106

12. (S)-Hydroxydecanoyl-CoA:NAD+ oxidoreductase, EC 1.1.1.35
   NAD + (S)-Hydroxydecanoyl-CoA <=> H+ + NADH + 3-Oxodecanoyl-CoA  (cytosol)
   Genes: CP102254_1_2106

13. (S)-Hydroxydecanoyl-CoA hydro-lyase, EC 4.2.1.74
   (S)-Hydroxydecanoyl-CoA <=> H2O + (2E)-Decenoyl-CoA  (cytosol)
   Genes: CP102254_1_1140

14. (S)-Hydroxyoctanoyl-CoA:NAD+ oxidoreductase, EC 1.1.1.35
   NAD + (S)-Hydroxyoctanoyl-CoA <=> H+ + NADH + 3-Oxooctanoyl-CoA  (cytosol)
   Genes: CP102254_1_2106

15. (S)-Hydroxyoctanoyl-CoA hydro-lyase, EC 4.2.1.74
   (S)-Hydroxyoctanoyl-CoA <=> H2O + (2E)-Octenoyl-CoA  (cytosol)
   Genes: CP102254_1_1140

16. (S)-Hydroxyhexanoyl-CoA:NAD+ oxidoreductase, EC 1.1.1.35
   NAD + (S)-Hydroxyhexanoyl-CoA <=> H+ + NADH + 3-Oxohexanoyl-CoA  (cytosol)
   Genes: CP102254_1_2106

17. (S)-Hydroxyhexanoyl-CoA hydro-lyase, EC 4.2.1.74
   (S)-Hydroxyhexanoyl-CoA <=> H2O + (2E)-Hexenoyl-CoA  (cytosol)
   Genes: CP102254_1_1140

18. 3alpha,7alpha,24-trihydroxy-5beta-cholestanoyl-CoA:NAD+ oxidoreductase, EC 1.1.1.35
   NAD + 3alpha,7alpha,24-Trihydroxy-5beta-cholestanoyl-CoA <=> H+ + NADH + 3alpha,7alpha-Dihydroxy-5beta-24-oxocholestanoyl-CoA  (cytosol)
   Genes: CP102254_1_2106

19. 3alpha,7alpha,12alpha,24-tetrahydroxy-5beta-cholestanoyl-CoA:NAD+ oxidoreductase, EC 1.1.1.35
   NAD + 3alpha,7alpha,12alpha,24-Tetrahydroxy-5beta-cholestanoyl-CoA <=> H+ + NADH + 3alpha,7alpha,12alpha-Trihydroxy-5beta-24-oxocholestanoyl-CoA  (cytosol)
   Genes: CP102254_1_2106

20. 3alpha,7alpha,12alpha,24-tetrahydroxy-5beta-cholestanoyl-CoA:NAD+ oxidoreductase, EC 1.1.1.35
   NAD + (24R,25R)-3alpha,7alpha,12alpha,24-Tetrahydroxy-5beta-cholestan-26- oyl-CoA <=> H+ + NADH + 3alpha,7alpha,12alpha-Trihydroxy-5beta-24-oxocholestanoyl-CoA  (cytosol)
   Genes: CP102254_1_2106

21. (3S)-3-Hydroxyacyl-CoA:NAD+ oxidoreductase, EC 1.1.1.35
   NAD + (Hydroxymethylphenyl)succinyl-CoA <=> H+ + NADH + Benzoylsuccinyl-CoA  (cytosol)
   Genes: CP102254_1_2106

22. cis-2-Methyl-5-isopropylhexa-2,5-dienoyl-CoA hydro-lyase, EC 4.2.1.17
   H2O + cis-2-Methyl-5-isopropylhexa-2,5-dienoyl-CoA <=> 3-Hydroxy-2,6-dimethyl-5-methylene-heptanoyl-CoA  (cytosol)
   Genes: CP102254_1_1140

23. trans-2-Methyl-5-isopropylhexa-2,5-dienoyl-CoA hydro-lyase, EC 4.2.1.17
   H2O + trans-2-Methyl-5-isopropylhexa-2,5-dienoyl-CoA <=> 3-Hydroxy-2,6-dimethyl-5-methylene-heptanoyl-CoA  (cytosol)
   Genes: CP102254_1_1140

24. (S)-3-hydroxyacyl-CoA:NAD+ oxidoreductase, EC 1.1.1.35
   H+ + NADH + 3-Oxoadipyl-CoA => NAD + (3S)-3-Hydroxyadipyl-CoA  (cytosol)
   Genes: CP102254_1_2106

25. (3S)-3-hydroxyacyl-CoA hydro-lyase, EC 4.2.1.17
   H2O + 5-Carboxy-2-pentenoyl-CoA <=> H+ + (3S)-3-Hydroxyadipyl-CoA  (cytosol)
   Genes: CP102254_1_1140

26. (3S)-3-Hydroxyacyl-CoA:NAD+ oxidoreductase, EC 1.1.1.35
   NAD + (S)-3-Hydroxyacyl-CoA <=> H+ + NADH + 3-Oxoacyl-CoA  (cytosol)
   Genes: CP102254_1_2106

27. (3S)-3-Hydroxyacyl-CoA hydro-lyase, EC 4.2.1.74
   (S)-3-Hydroxyacyl-CoA <=> H2O + trans-2-Enoyl-CoA  (cytosol)
   Genes: CP102254_1_1140

28. (3R)-3-Hydroxyacyl-CoA hydro-lyase, EC 4.2.1.17
   (R)-3-Hydroxyacyl-CoA <=> H2O + cis-2,3-Dehydroacyl-CoA  (cytosol)
   Genes: CP102254_1_1140

29. (S)-3-Hydroxytetradecanoyl-CoA:NAD+ oxidoreductase, EC 1.1.1.35
   H+ + NADH + 3-Oxotetradecanoyl-CoA => NAD + (S)-3-Hydroxytetradecanoyl-CoA  (cytosol)
   Genes: CP102254_1_2106

30. (S)-3-Hydroxytetradecanoyl-CoA hydro-lyase, EC 4.2.1.74
   (S)-3-Hydroxytetradecanoyl-CoA <=> H2O + (2E)-Tetradecenoyl-CoA  (cytosol)
   Genes: CP102254_1_1140

31. rxn07679, EC 4.2.1.74
   3-Hydroxy-OPC8-CoA <=> H2O + trans-2-Enoyl-OPC8-CoA  (cytosol)
   Genes: CP102254_1_1140

32. rxn07680, EC 1.1.1.35
   NAD + 3-Hydroxy-OPC8-CoA <=> H+ + NADH + 3-Oxo-OPC8-CoA  (cytosol)
   Genes: CP102254_1_2106

33. rxn07683, EC 4.2.1.74
   3-Hydroxy-OPC6-CoA <=> H2O + trans-2-Enoyl-OPC6-CoA  (cytosol)
   Genes: CP102254_1_1140

34. rxn07684, EC 1.1.1.35
   NAD + 3-Hydroxy-OPC6-CoA <=> H+ + NADH + 3-Oxo-OPC6-CoA  (cytosol)
   Genes: CP102254_1_2106

35. rxn07687, EC 4.2.1.74
   3-Hydroxy-OPC4-CoA <=> H2O + trans-2-Enoyl-OPC4-CoA  (cytosol)
   Genes: CP102254_1_1140

36. rxn07688, EC 1.1.1.35
   NAD + 3-Hydroxy-OPC4-CoA <=> H+ + NADH + 3-Oxo-OPC4-CoA  (cytosol)
   Genes: CP102254_1_2106

37. 3-hydroxy-5-methylhex-4-enoyl-CoA hydro-lyase, EC 4.2.1.17
   H2O + (2E)-5-Methylhexa-2,4-dienoyl-CoA <=> 3-Hydroxy-5-methylhex-4-enoyl-CoA  (cytosol)
   Genes: CP102254_1_1140

38. 3-hydroxy-5-methylhex-4-enoyl-CoA:NAD+ oxidoreductase, EC 1.1.1.35
   NAD + 3-Hydroxy-5-methylhex-4-enoyl-CoA <=> H+ + NADH + 5-Methyl-3-oxo-4-hexenoyl-CoA  (cytosol)
   Genes: CP102254_1_2106

39. 3-hydroxyacyl-CoA dehydratase (3-hydroxyoctadecanoyl-CoA), EC 4.2.1.17
   (S)-3-Hydroxyoctadecanoyl-CoA <=> H2O + (2E)-Octadecenoyl-CoA  (cytosol)
   Genes: CP102254_1_1140

40. 3-hydroxyacyl-CoA dehydrogenase (3-oxooctadecanoyl-CoA), EC 1.1.1.35
   NAD + (S)-3-Hydroxyoctadecanoyl-CoA => H+ + NADH + 3-Oxostearoyl-CoA  (cytosol)
   Genes: CP102254_1_2106

41. Enoyl-CoA hydratase, EC 4.2.1.17
   H2O + H+ + Methacrylyl-CoA <=> 3-Hydroxyisobutyryl-CoA  (cytosol)
   Genes: CP102254_1_1140

42. 3-Hydroxy-2-methylpropanoate:NAD+ oxidoreductase, EC 1.1.1.35
   NAD + (2R)-3-hydroxy-2-methylpropanoate <=> H+ + NADH + (2S)-2-methyl-3-oxopropanoate  (cytosol)
   Genes: CP102254_1_2106

Subsystem: benzoyl-CoA degradation I (aerobic)